GCF_001423985 (apachecolab/GEM-Generation-Pipeline): Lipid Metabolism
Organism: an organism or community that the file does not name
8 reactions and 3 genes.
The model file names no subsystems; reactions are grouped by the subsystem or pathway that their identifiers have in BiGG, VMH, KEGG or MetaCyc, so a group may be only a fragment of its pathway.

1. 3-Methyl-2-oxopentanoate:lipoamide oxidoreductase(decarboxylating and acceptor-2-methylpropanoylating) (3M2OPLOXRD), EC 1.2.4.4
   (S)-3-Methyl-2-oxopentanoate + H+ + Lipoamide => S-(2-Methylbutanoyl)-dihydrolipoamide + CO2  (cytosol)
   MetaNetX MNXR94911

2. S-2-methylbutanoyl-CoA enzyme N6-dihydrolipoyllysine (BKDC1)
   S-(2-Methylbutanoyl)-dihydrolipoamide + CoA <=> 2-Methylbutanoyl-CoA + Dihydrolipoamide  (cytosol)
   Genes: WP_056069875.1

3. 2-methylpropanoyl-CoA enzyme N6-dihydrolipoyllysine (AT_MBD2)
   Dihydrolipoamide + Isobutyryl-CoA <=> S-(2-Methylpropanoyl)-dihydrolipoamide + CoA + H+  (cytosol)
   Genes: WP_056069875.1

4. Glycerophosphodiester phosphodiesterase (Glycerophosphocholine) (GPDDA1_1)
   Sn-Glycero-3-phosphocholine + H2O => Choline + Glycerol 3-phosphate + H+  (extracellular space)
   Genes: WP_056072106.1

5. Glycerophosphodiester phosphodiesterase (Glycerophosphoethanolamine) (GPDDA2_1)
   Glycerophosphoglycerol + H2O => Glycerol 3-phosphate + Glycerol + H+  (extracellular space)
   Genes: WP_056072106.1

6. Glycerophosphodiester phosphodiesterase (Glycerophosphoserine) (GPDDA3_1)
   Glycerophosphoserine + H2O => Glycerol 3-phosphate + H+ + L-Serine  (extracellular space)
   Genes: WP_056072106.1

7. Glycerophosphodiester phosphodiesterase (Glycerophosphoglycerol) (GPDDA4_1)
   Glycerophosphoglycerol [extracellular space] + H2O [cytosol] => Glycerol 3-phosphate [cytosol] + Glycerol [cytosol] + H+ [cytosol]
   Genes: WP_056072106.1

8. NAD diphosphatase, peroxisomal (NADDPp_1)
   H2O + NAD+ <=> AMP + NMN + 2 H+  (cytosol)
   Genes: WP_056065794.1